Organism: Bos taurus
Category: Metabolite Pathway / Metabolic
Propagated by homology from SMP0020653

Reactions among these elements:
1. Dihydroxyacetone phosphate + NADH => Glycerol 3-phosphate + NAD; catalysed by Glycerol-3-phosphate dehydrogenase [NAD(+)], cytoplasmic (GPD1)
2. Myristoleoyl-CoA + Glycerol 3-phosphate => Coenzyme A + LysoPA(14:1(9Z)/0:0); catalysed by Glycerol-3-phosphate acyltransferase (GNPAT)
3. LysoPA(14:1(9Z)/0:0) + Tetradecanoyl-CoA  => Coenzyme A + PA(14:1(9Z)/14:0); catalysed by 1-Acyl-sn-glycerol-3-phosphate acyltransferase
4. PA(14:1(9Z)/14:0) + Water => DG(14:1(9Z)/14:0/0:0) + Phosphate; catalysed by Phosphatidate phosphatase
5. DG(14:1(9Z)/14:0/0:0) + α-Linolenoyl-CoA => TG(14:1(9Z)/14:0/18:3(9Z,12Z,15Z)) + Coenzyme A; catalysed by Diacylglycerol O-acyltransferase

Proteins:
Glycerol-3-phosphate dehydrogenase [NAD(+)], cytoplasmic (GPD1, Q5EA88)

Metabolites:
Coenzyme A; DG(14:1(9Z)/14:0/0:0); Dihydroxyacetone phosphate; Glycerol 3-phosphate; Hydrogen Ion; LysoPA(14:1(9Z)/0:0); Myristoleoyl-CoA; NAD; NADH; PA(14:1(9Z)/14:0); Phosphate; Tetradecanoyl-CoA ; TG(14:1(9Z)/14:0/18:3(9Z,12Z,15Z)); Water; α-Linolenoyl-CoA

Description:
A triglyceride (TG, triacylglycerol, TAG, or triacylglyceride) is an ester derived from glycerol and three fatty acids. Triglycerides are the main constituents of body fat in humans and other animals, as well as vegetable fat. They are also present in the blood to enable the bidirectional transference of adipose fat and blood glucose from the liver, and are a major component of human skin oils. (Wikipedia) De novo biosynthesis of triglycerides is also known as the phosphatidic acid pathway, and it is mainly associated with the liver and adipose tissue. All membrane-localized enzymes are coloured dark green in the image. First, dihydroxyacetone phosphate (or glycerone phosphate) from glycolysis is used by the cytosolic enzyme glycerol-3-phosphate dehydrogenase [NAD(+)] to synthesize sn-glycerol 3-phosphate. Second, the mitochondrial outer membrane enzyme glycerol-3-phosphate acyltransferase esterifies an acyl-group to the sn-1 position of sn-glycerol 3-phosphate to form 1-acyl-sn-glycerol 3-phosphate (lysophosphatidic acid or LPA). The next three steps are localized to the endoplasmic reticulum membrane. The enzyme 1-acyl-sn-glycerol-3-phosphate acyltransferase converts LPA into phosphatidic acid (1,2-diacyl-sn-glycerol 3-phosphate) by esterifying an acyl-group to the sn-2 position of the glycerol backbone. Next, magnesium-dependent phosphatidate phosphatase catalyzes the conversion of phosphatidic acid into diacylglycerol. Last, the enzyme diacylglycerol O-acyltransferase synthesizes triacylglycerol from diacylglycerol and a fatty acyl-CoA.

References:
PMID 16305752, PMID 16276094, PMID 11860120, PMID 19393038, PMID 11827942, PMID 12077321

Pathway: De Novo Triacylglycerol Biosynthesis TG(14:1(9Z)/14:0/18:3(9Z,12Z,15Z)) (SMP0154178)